One subsystem of GCF_001421705 (apachecolab/GEM-Generation-Pipeline), a genome-scale metabolic model of an organism or community that the file does not name: 5 reactions and 3 genes.
The model file names no subsystems; reactions are grouped by the subsystem or pathway that their identifiers have in BiGG, VMH, KEGG or MetaCyc, so a group may be only a fragment of its pathway.

1. 5 dehydro 4 deoxyglucarate dehydratase   decarboxylating
   5-Dehydro-4-deoxy-D-glucarate + H+ → 2 5 Dioxopentanoate + CO2 + H2O  (cytosol)
   Genes: WP_055839743.1

2. Ketoglutarate semialdehyde dehydrogenase
   2 5 Dioxopentanoate + H2O + NADP+ ⇌ 2-Oxoglutarate + 2 H+ + NADPH  (cytosol)

3. 2 5 diketo D gluconate reductase
   2,5-diketo-D-gluconate + H+ + NADPH → 2-Dehydro-D-gluconate + NADP+  (cytosol)
   Genes: WP_055834733.1

4. Galacturonate dehydrogenase
   D-Galacturonate + H2O + NAD+ ⇌ D-Galactarate + 2 H+ + NADH  (cytosol)
   Genes: WP_055839751.1

5. Glucoronate dehydrogenase
   D-Glucuronate + H2O + NAD+ ⇌ D-Glucarate + 2 H+ + NADH  (cytosol)
   Genes: WP_055839751.1

Genes: WP_055839743.1, WP_055834733.1, WP_055839751.1

Subsystem: Alternate Carbon, Ascorbate and Aldarate Metabolism